A KEGG organism pathway
Organism: Burkholderia pseudomallei TSV202 (Prokaryotes > Bacteria > Betaproteobacteria > Burkholderia)
The steps and any description are KEGG's general ones. This genome's genes are matched to them by orthology.

Reaction sequence 1:
Step 1: L-Tyrosine <=> 3-(4-Hydroxyphenyl)pyruvate. L-Tyrosine + 2-Oxoglutarate <=> 3-(4-Hydroxyphenyl)pyruvate + L-Glutamate (R00734, EC 2.6.1.57, 2.6.1.9). Catalysed by histidinol-phosphate aminotransferase: X994_3852, X994_886, hisC (X994_2996), hisC (X994_2176); aromatic-amino-acid transaminase: X994_4854, X994_3758, X994_4253.
Step 2: 3-(4-Hydroxyphenyl)pyruvate => Homogentisate. 3-(4-Hydroxyphenyl)pyruvate + Oxygen <=> Homogentisate + CO2 (R02521, EC 1.13.11.27). Catalysed by 4-hydroxyphenylpyruvate dioxygenase: hppD (X994_2883).
Step 3: Homogentisate => 4-Maleylacetoacetate. Homogentisate + Oxygen <=> 4-Maleylacetoacetate (R02519, EC 1.13.11.5). Catalysed by homogentisate 1,2-dioxygenase: hmgA (X994_3419).
Step 4: 4-Maleylacetoacetate <=> 4-Fumarylacetoacetate (R03181, EC 5.2.1.2). Catalysed by maleylacetoacetate isomerase: maiA (X994_2181).
Step 5: 4-Fumarylacetoacetate => Acetoacetate + Fumarate. Acetoacetate + Fumarate <=> 4-Fumarylacetoacetate + H2O (R01364, EC 3.7.1.2). Catalysed by fumarylacetoacetase: fahA (X994_3420); fumarylacetoacetate (FAA) hydrolase: X994_2308.

Reaction sequence 2:
Step 1: 3,4-Dihydroxyphenylacetate <=> 2-Hydroxy-5-carboxymethylmuconate semialdehyde. 3,4-Dihydroxyphenylacetate + Oxygen <=> 2-Hydroxy-5-carboxymethylmuconate semialdehyde (R03303, EC 1.13.11.15). Catalysed by 3,4-dihydroxyphenylacetate 2,3-dioxygenase: hpaD (X994_3921).
Step 2: 2-Hydroxy-5-carboxymethylmuconate semialdehyde <=> 5-Carboxymethyl-2-hydroxymuconate. 2-Hydroxy-5-carboxymethylmuconate semialdehyde + NAD+ + H2O <=> 5-Carboxymethyl-2-hydroxymuconate + NADH + H+ (R04418, EC 1.2.1.60). Catalysed by 5-carboxymethyl-2-hydroxymuconic-semialdehyde dehydrogenase: hpaE (X994_3922).
Step 3: 5-Carboxymethyl-2-hydroxymuconate <=> 5-Carboxy-2-oxohept-3-enedioate (R04379, EC 5.3.3.10). Catalysed by 5-carboxymethyl-2-hydroxymuconate isomerase: X994_3920.
Step 4: 5-Carboxy-2-oxohept-3-enedioate => 2-Hydroxyhepta-2,4-dienedioate. 5-Carboxy-2-oxohept-3-enedioate <=> 2-Hydroxyhepta-2,4-dienedioate + CO2 (R04380, EC 4.1.1.68). Catalysed by 5-oxopent-3-ene-1,2,5-tricarboxylate decarboxylase / 2-hydroxyhepta-2,4-diene-1,7-dioate isomerase: hpaG (X994_3923), hpaG (X994_3924).
Step 5: 2-Hydroxyhepta-2,4-dienedioate <=> 2-Oxohept-3-enedioate. 2-Oxohept-3-enedioate <=> 2-Hydroxyhepta-2,4-dienedioate (R04134, EC 5.3.3.-). Catalysed by 5-oxopent-3-ene-1,2,5-tricarboxylate decarboxylase / 2-hydroxyhepta-2,4-diene-1,7-dioate isomerase: hpaG.

Further reactions:
- L-Tyrosine => 3,4-Dihydroxy-L-phenylalanine. L-Tyrosine + Oxygen <=> 3,4-Dihydroxy-L-phenylalanine + H2O (R00731, EC 1.14.18.1). Catalysed by tyrosinase: melO (X994_5374).
- 3,4-Dihydroxyphenylacetaldehyde => 3,4-Dihydroxyphenylacetate. 3,4-Dihydroxyphenylacetaldehyde + NAD+ + H2O <=> 3,4-Dihydroxyphenylacetate + NADH + H+ (R03300, EC 1.2.1.39). Catalysed by phenylacetaldehyde dehydrogenase: X994_6257, X994_2616.
- 5,6-Dihydroxyindole => Indole-5,6-quinone. 2 5,6-Dihydroxyindole + Oxygen <=> 2 Indole-5,6-quinone + 2 H2O (R04884, EC 1.14.18.1). Catalysed by tyrosinase: melO.
- 4-Hydroxyphenylacetaldehyde <=> 4-Hydroxyphenylacetate. 4-Hydroxyphenylacetaldehyde + NAD+ + H2O <=> 4-Hydroxyphenylacetate + NADH + H+ (R02695, EC 1.2.1.39). Catalysed by phenylacetaldehyde dehydrogenase: X994_6257, X994_2616.
- 3-Fumarylpyruvate => Pyruvate + Fumarate. 3-Fumarylpyruvate + H2O <=> Fumarate + Pyruvate (R01085, EC 3.7.1.20). Catalysed by fumarylpyruvate hydrolase: X994_6099.
- L-Tyrosine => Dopaquinone. 3,4-Dihydroxy-L-phenylalanine + L-Tyrosine + Oxygen <=> Dopaquinone + 3,4-Dihydroxy-L-phenylalanine + H2O (R02078, EC 1.14.18.1). Catalysed by tyrosinase: melO.
- 2-Hydroxyhepta-2,4-dienedioate => 2,4-Dihydroxyhept-2-enedioate. 2-Hydroxyhepta-2,4-dienedioate + H2O <=> 2,4-Dihydroxyhept-2-enedioate (R06897, EC 4.2.1.-). Catalysed by 2-oxo-hept-3-ene-1,7-dioate hydratase: hpaH (X994_3919).
- 2,4-Dihydroxyhept-2-enedioate => Succinate semialdehyde. Succinate semialdehyde + Pyruvate <=> 2,4-Dihydroxyhept-2-enedioate (R01647, EC 4.1.2.52). Catalysed by 4-hydroxy-2-oxoheptanedioate aldolase: hpaI (X994_3917).
- Succinate semialdehyde => Succinate. Succinate semialdehyde + NAD+ + H2O <=> Succinate + NADH + H+ (R00713, EC 1.2.1.16). Catalysed by succinate-semialdehyde dehydrogenase / glutarate-semialdehyde dehydrogenase: gabD (X994_4341), gabD (X994_789).
- Succinate semialdehyde => Succinate. Succinate semialdehyde + NADP+ + H2O <=> Succinate + NADPH + H+ (R00714, EC 1.2.1.16, 1.2.1.79). Catalysed by succinate-semialdehyde dehydrogenase / glutarate-semialdehyde dehydrogenase: gabD.
- 2-Oxohept-3-enedioate => 2,4-Dihydroxyhept-2-enedioate. 2-Oxohept-3-enedioate + H2O <=> 2,4-Dihydroxyhept-2-enedioate (R04132, EC 4.2.1.-). Catalysed by 2-oxo-hept-3-ene-1,7-dioate hydratase: hpaH.
- 3,4-Dihydroxyphenylethyleneglycol <=> 3,4-Dihydroxymandelaldehyde. 3,4-Dihydroxyphenylethyleneglycol + NAD+ <=> 3,4-Dihydroxymandelaldehyde + NADH + H+ (R04880, EC 1.1.1.1). Catalysed by S-(hydroxymethyl)glutathione dehydrogenase / alcohol dehydrogenase: X994_1916; alcohol dehydrogenase, propanol-preferring: adhA (X994_5150), X994_5178; alcohol dehydrogenase: X994_754.

Name of this pathway: Tyrosine metabolism - Burkholderia pseudomallei TSV202
KEGG pathway but00350
Class: Metabolism > Amino acid metabolism

Modules complete in this genome:
- Tyrosine degradation, tyrosine => homogentisate (M00044)
- Homoprotocatechuate degradation, homoprotocatechuate => 2-oxohept-3-enedioate (M00533)
